ecoli_k12_genome (kshitijtandon/fisabio-gapseq-workshop): inosine-5'-phosphate biosynthesis I
Organism: an organism or community that the file does not name
9 reactions and 5 genes.

reaction | equation | compartment | EC | gene rule | PMID
rxn00800_c0: N6-(1,2-dicarboxyethyl)AMP AMP-lyase (fumarate-forming) | Adenylosuccinate <-> AMP + Fumarate | cytosol | 4.3.2.2 | NP_415649.1 | -
rxn03136_c0: 1-(5'-Phosphoribosyl)-5-amino-4-(N-succinocarboxamide)-imidazole AMP-lyase | SAICAR <-> H+ + Fumarate + AICAR | cytosol | 4.3.2.2 | NP_415649.1 | -
rxn03137_c0: 10-Formyltetrahydrofolate:5'-phosphoribosyl-5-amino-4-imidazolecarboxamide formyltransferase | 10-Formyltetrahydrofolate + AICAR <-> Tetrahydrofolate + FAICAR | cytosol | 2.1.2.3 | NP_418434.1 | -
rxn00832_c0: IMP 1,2-hydrolase (decyclizing) | H2O + IMP <-> FAICAR | cytosol | 3.5.4.10 | NP_418434.1 | -
rxn05114_c0: 5-amino-1-(5-phospho-D-ribosyl)imidazole:carbon-dioxide ligase (ADP-forming) | ATP + H2CO3 + AIR -> Phosphate + H+ + ADP + 5-phosphoribosyl-5-carboxyaminoimidazole | cytosol | 6.3.4.18 | NP_415055.1 | -
rxn05115_c0: 5-carboxyamino-1-(5-phospho-D-ribosyl)imidazole carboxymutase | 5-phosphoribosyl-5-carboxyaminoimidazole <-> 5'-Phosphoribosyl-4-carboxy-5-aminoimidazole | cytosol | 5.4.99.18 | NP_415056.1 | -
rxn03147_c0: 1-(5-Phosphoribosyl)-5-amino-4-carboxyimidazole:L-aspartate ligase (ADP-forming) | ATP + L-Aspartate + 5'-Phosphoribosyl-4-carboxy-5-aminoimidazole -> Phosphate + H+ + ADP + SAICAR | cytosol | 6.3.2.6 | NP_416971.1 | -
rxn05229_c0: NCAIR synthetase and NCAIR mutase | ATP + H2CO3 + AIR -> Phosphate + H+ + ADP + 5'-Phosphoribosyl-4-carboxy-5-aminoimidazole | cytosol | 6.3.4.18 | NP_415055.1 | -
rxn10053_c0: phosphoribosylaminoimidazole carboxylase (ATP-dependent) | H2O + CO2 + ATP + AIR -> Phosphate + 2 H+ + ADP + 5'-Phosphoribosyl-4-carboxy-5-aminoimidazole | cytosol | 6.3.4.18 | NP_415055.1 | -